One subsystem of Path2Models BMID000000142724, a genome-scale metabolic model of Riemerella anatipestifer (strain ATCC 11845 / DSM 15868 / JCM 9532 / NCTC 11014): 1 reaction and 1 gene.
The model assigns no subsystems; reactions are grouped by the KEGG pathway of their KEGG reaction, so a group may be only a fragment of its pathway. Arrows are two-way because the pipeline did not curate directions.

reaction | equation | compartment | EC | gene rule | PMID
3-hydroxy-3-(4-methylpent-3-en-1-yl)glutaryl-CoA acetate-lyase (7-methyl-3-oxooct-6-enoyl-CoA-forming) | 4 H(+) + acetate + 7-methyl-3-oxooct-6-enoyl-CoA OK ⇌ 4 H(+) + 3-hydroxy-3-(4-methylpent-3-en-1-yl)glutaryl-CoA(5-) | intracellular | 4.1.3.26, 4.1.3.4 | RA0C_1654 | -

Subsystem: Geraniol degradation